Cardiolipin Biosynthesis CL(18:0/14:0/18:0/20:4(5Z,8Z,11Z,14Z)) (SMP0211877)

Organism: Homo sapiens
Category: Metabolite Pathway / Metabolic

Description
Cardiolipin (CL) is an important component of the inner mitochondrial membrane where it constitutes about 20% of the total lipid composition. It is essential for the optimal function of numerous enzymes that are involved in mitochondrial energy metabolism (Wikipedia). Cardiolipin biosynthesis occurs mainly in the mitochondria, but there also exists an alternative synthesis route for CDP-diacylglycerol that takes place in the endoplasmic reticulum. This second route may supplement this pathway. All membrane-localized enzymes are coloured dark green in the image. First, dihydroxyacetone phosphate (or glycerone phosphate) from glycolysis is used by the cytosolic enzyme glycerol-3-phosphate dehydrogenase [NAD(+)] to synthesize sn-glycerol 3-phosphate. Second, the mitochondrial outer membrane enzyme glycerol-3-phosphate acyltransferase esterifies an acyl-group to the sn-1 position of sn-glycerol 3-phosphate to form 1-acyl-sn-glycerol 3-phosphate (lysophosphatidic acid or LPA). Third, the enzyme 1-acyl-sn-glycerol-3-phosphate acyltransferase converts LPA into phosphatidic acid (PA or 1,2-diacyl-sn-glycerol 3-phosphate) by esterifying an acyl-group to the sn-2 position of the glycerol backbone. PA is then transferred to the inner mitochondrial membrane to continue cardiolipin synthesis. Fourth, magnesium-dependent phosphatidate cytidylyltransferase catalyzes the conversion of PA into CDP-diacylglycerol. Fifth, CDP-diacylglycerol--glycerol-3-phosphate 3-phosphatidyltransferase synthesizes phosphatidylglycerophosphate (PGP). Sixth, phosphatidylglycerophosphatase and protein-tyrosine phosphatase dephosphorylates PGP to form phosphatidylglycerol (PG). Last, cardiolipin synthase catalyzes the synthesis of cardiolipin by transferring a phosphatidyl group from a second CDP-diacylglycerol to PG. It requires a divalent metal cation cofactor.

Proteins
Glycerol-3-phosphate dehydrogenase [NAD(+)], cytoplasmic (GPD1, P21695); 1-Acyl-sn-glycerol-3-phosphate acyltransferase epsilon (AGPAT5, Q9NUQ2); Phosphatidate cytidylyltransferase 2 (CDS2, O95674); CDP-diacylglycerol--glycerol-3-phosphate 3-phosphatidyltransferase, mitochondrial (PGS1, Q32NB8); Phosphatidylglycerophosphatase and protein-tyrosine phosphatase 1 (PTPMT1, Q8WUK0); Cardiolipin synthase (CRLS1, Q9UJA2); Glycerol-3-phosphate acyltransferase

Genes in the diagram
GPAM

Metabolites
CDP-DG(18:0/14:0); CDP-DG(18:0/20:4(5Z,8Z,11Z,14Z)); Coenzyme A; Cytidine monophosphate; Cytidine triphosphate; Dihydroxyacetone phosphate; Glycerol 3-phosphate; Heptadecanoyl-CoA; Hydrogen Ion; LysoPA(18:0/0:0); NAD; NADH; PA(18:0/14:0); PG(16:0/16:0); PGP(18:0/14:0); Phosphate; Pyrophosphate; Tetradecanoyl-CoA ; Water

Reactions among these elements
1. Dihydroxyacetone phosphate + NADH => Glycerol 3-phosphate + NAD; catalyst: Glycerol-3-phosphate dehydrogenase [NAD(+)], cytoplasmic (GPD1)

References
PMID 16678169, PMID 21173190, PMID 22409430, PMID 16460752, PMID 24549054, PMID 7772607, PMID 14702039, PMID 17974005